One subsystem of NM10 (wtscott31/megasphaera-mjr8396c-gem), a genome-scale metabolic model of an organism or community that the file does not name: 7 reactions and 3 genes.

1. pyruvate:pyruvate acetaldehydetransferase (decarboxylating), EC 2.2.1.6
   2 Pyruvate + H+ => CO2 + ALCTT  (cytosol)
   Genes: APHY01000022_1_127 or APHY01000025_1_21 or APHY01000061_1_26

2. 2-Acetolactate pyruvate-lyase (carboxylating), EC 2.2.1.6
   ALCTT + TPP <=> Pyruvate + 2-Hydroxyethyl-ThPP  (cytosol)
   Genes: APHY01000022_1_127 or APHY01000025_1_21 or APHY01000061_1_26

3. pyruvate:thiamin diphosphate acetaldehydetransferase (decarboxylating), EC 2.2.1.6
   Pyruvate + H+ + TPP => CO2 + 2-Hydroxyethyl-ThPP  (cytosol)
   Genes: APHY01000022_1_127 or APHY01000025_1_21 or APHY01000061_1_26

4. (S)-2-Aceto-2-hydroxybutanoate pyruvate-lyase (carboxylating), EC 2.2.1.6
   2-Hydroxyethyl-ThPP + 2-Oxobutyrate <=> TPP + 2-Aceto-2-hydroxybutanoate  (cytosol)
   Genes: APHY01000022_1_127 or APHY01000025_1_21 or APHY01000061_1_26

5. (S)-2-Acetolactate pyruvate-lyase (carboxylating), EC 2.2.1.6
   TPP + (2S)-2-hydroxy-2-methyl-3-oxobutanoate <=> Pyruvate + 2-Hydroxyethyl-ThPP  (cytosol)
   Genes: APHY01000022_1_127 or APHY01000025_1_21 or APHY01000061_1_26

6. pyruvate:2-oxobutanoate acetaldehydetransferase (decarboxylating), EC 2.2.1.6
   Pyruvate + H+ + 2-Oxobutyrate => CO2 + 2-Aceto-2-hydroxybutanoate  (cytosol)
   Genes: APHY01000022_1_127 or APHY01000025_1_21 or APHY01000061_1_26

7. pyruvate:pyruvate acetaldehydetransferase (decarboxylating), EC 2.2.1.6
   2 Pyruvate + H+ => CO2 + (2S)-2-hydroxy-2-methyl-3-oxobutanoate  (cytosol)
   Genes: APHY01000022_1_127 or APHY01000025_1_21 or APHY01000061_1_26

Subsystem: pyruvate fermentation to (R)-acetoin II